One subsystem of Gut microbiome atlas model msp_0278, a genome-scale metabolic model of Erysipelotrichaceae bacterium 3 1 53 (metagenomic species pangenome msp_0278): 10 reactions.
The model file names no subsystems; reactions are grouped by the subsystem or pathway that their identifiers have in BiGG, VMH, KEGG or MetaCyc, so a group may be only a fragment of its pathway.

1. 5'-deoxy-5-fluorocytidine aminohydrolase, EC 3.5.4.5
   NH3 + Doxifluridine => H2O + H+ + 5'-Deoxy-5-fluorocytidine  (cytosol)

2. 5-fluorouridine:phosphate alpha-D-ribosyltransferase, EC 2.4.2.3
   Ribose 1-phosphate + 5-FU <=> Phosphate + H+ + 5-Fluorouridine  (cytosol)

3. ATP:5-fluorouridine 5'-phosphotransferase, EC 2.7.1.48
   ATP + 5-Fluorouridine <=> ADP + 5-Fluorouridine monophosphate  (cytosol)

4. 5-fluorouridine monophosphate:diphosphate, EC 2.4.2.10
   PRPP + 5-FU => PPi + 5-Fluorouridine monophosphate  (cytosol)

5. ATP:5-fluorodeoxyuridine 5'-phosphotransferase, EC 2.7.1.21
   ATP + Floxuridine => ADP + 5-Fluorodeoxyuridine monophosphate  (cytosol)

6. 6-thioinosine 5'-monophosphate:diphosphate, EC 2.4.2.8
   PRPP + Mercaptopurine <=> PPi + 6-Thioinosine 5'-monophosphate  (cytosol)

7. 6-thioinosine 5'-monophosphate:NAD+ oxidoreductase, EC 1.1.1.205
   H2O + NAD + 6-Thioinosine 5'-monophosphate <=> NADH + H+ + 6-Thioxanthine 5'-monophosphate  (cytosol)

8. 6-methylthiopurine 5'-monophosphate ribonucleotide:diphosphate, EC 2.4.2.8
   PRPP + 6-Methylmercaptopurine => PPi + 6-Methylthioinosine-5'-monophosphate  (cytosol)

9. 6-thioguanosine monophosphate:diphosphate, EC 2.4.2.8
   PRPP + Thioguanine <=> PPi + 6-Thioguanosine monophosphate  (cytosol)

10. 6-thioxanthine 5'-monophosphate:L-glutamine amido-ligase, EC 6.3.5.2
   PPi + AMP + L-Glutamate + H+ + 6-Thioguanosine monophosphate => H2O + ATP + L-Glutamine + 6-Thioxanthine 5'-monophosphate  (cytosol)

Subsystem: Drug metabolism - other enzymes